Thiamine metabolism in Staphylococcus equorum subsp. equorum Mu2
Subsystem of AGORA 1.03 Staphylococcus equorum subsp. equorum Mu2, a genome-scale metabolic model of Staphylococcus equorum subsp. equorum Mu2. It holds 10 reactions and 9 genes.

- Glycine + O2 → Hydrogen peroxide + Iminoglycine in the cytosol. Glycine oxidase, encoded by g.24945.CDS.314.
- Glycine + H2O + O2 → glyoxylate + Hydrogen peroxide + Ammonium in the cytosol. GLYO1, encoded by g.24945.CDS.314.
- ATP + L-cysteine + 1-deoxy-D-xylulose 5-phosphate + L-tyrosine → 4-Hydroxy-benzyl alcohol + 4-Methyl-5-(2-phosphoethyl)-thiazole + L-alanine + AMP + CO2 + H2O + H+ + Diphosphate in the cytosol. thiazole phosphate synthesis, encoded by 1159488.5.peg.842.
- 2-Methyl-4-amino-5-hydroxymethylpyrimidine diphosphate + 4-Methyl-5-(2-phosphoethyl)-thiazole + H+ → Diphosphate + Thiamin monophosphate in the cytosol. thiamine-phosphate diphosphorylase (EC 2.5.1.3), encoded by 1159488.5.peg.193.
- ATP + Thiamin monophosphate → ADP + Thiamine diphosphate in the cytosol. thiamine-phosphate kinase (EC 2.7.4.16), encoded by g.24945.CDS.1267.
- ATP + Thiamin → AMP + H+ + Thiamine diphosphate in the cytosol. Thiamin Pyrophosphokinase (Ec 2.7.6.2), encoded by g.24945.CDS.2870.
- H2O + Thiamin → 4-Amino-5-hydroxymethyl-2-methylpyrimidine + 4-Methyl-5-(2-hydroxyethyl)-thiazole + H+ in the cytosol. thiaminase (EC 3.5.99.2), encoded by g.24945.CDS.334 or g.24945.CDS.192.
- 4-Amino-5-hydroxymethyl-2-methylpyrimidine + ATP → 4-Amino-2-methyl-5-phosphomethylpyrimidine + ADP + H+ in the cytosol. hydroxymethylpyrimidine kinase (ATP) (EC 2.7.1.49), encoded by 1159488.5.peg.195.
- 4-Amino-2-methyl-5-phosphomethylpyrimidine + ATP → 2-Methyl-4-amino-5-hydroxymethylpyrimidine diphosphate + ADP in the cytosol. phosphomethylpyrimidine kinase (EC 2.7.4.7), encoded by 1159488.5.peg.195.
- 4-Methyl-5-(2-hydroxyethyl)-thiazole + ATP → 4-Methyl-5-(2-phosphoethyl)-thiazole + ADP + H+ in the cytosol. hydroxyethylthiazole kinase (EC 2.7.1.50), encoded by g.24945.CDS.216.

Genes: g.24945.CDS.314, g.24945.CDS.216, 1159488.5.peg.195, 1159488.5.peg.842, g.24945.CDS.2870, g.24945.CDS.334, g.24945.CDS.192, g.24945.CDS.1267, 1159488.5.peg.193